# Metabolic pathways - Yersinia pestis Antiqua (biovar Antiqua) (part 5 of 9)
KEGG pathway ypa01100
Organism: Yersinia pestis Antiqua (biovar Antiqua) (Prokaryotes > Bacteria > Enterobacteria > Yersinia)
Genes are placed on KEGG's reference pathway by orthology. The organism may not use every step.

Reductive pentose phosphate cycle (Calvin cycle) (module M00165, partly present)
9) From the product of step 7: D-Erythrose 4-phosphate + D-Fructose 6-phosphate <=> Sedoheptulose 7-phosphate + D-Glyceraldehyde 3-phosphate. Reaction R08575 (YPA_4056), as in step 7 of module M00004.
10) From the product of step 8: Sedoheptulose 1,7-bisphosphate <=> Sedoheptulose 7-phosphate. Reaction R01845. No gene is listed for this step.
11) Sedoheptulose 7-phosphate + D-Glyceraldehyde 3-phosphate <=> D-Ribose 5-phosphate + D-Xylulose 5-phosphate. Reaction R01641 (YPA_0340, YPA_2830, YPA_2831), as in step 6 of module M00004.
12) D-Ribose 5-phosphate <=> D-Ribulose 5-phosphate. Reaction R01056 (YPA_0352, YPA_1010, YPA_2791), as in step 5 of module M00004.
13) From the product of step 11: D-Xylulose 5-phosphate <=> D-Ribulose 5-phosphate. Reaction R01529 (YPA_3314), as in step 4 of module M00004.
14) D-Ribulose 5-phosphate <=> D-Ribulose 1,5-bisphosphate. ATP + D-Ribulose 5-phosphate <=> ADP + D-Ribulose 1,5-bisphosphate (R01523, EC 2.7.1.19). Catalysed by phosphoribulokinase: YPA_3294.

Reductive citrate cycle (Arnon-Buchanan cycle) (module M00173, partly present)
1) Acetyl-CoA <=> Pyruvate. Reaction R01196 (YPA_1683), as in the alternative to steps 1-3 of module M00307. Alternatively: Reaction R10866 (YPA_1683), as in the alternative to steps 1-3 of module M00307.
2) Pyruvate <=> Phosphoenolpyruvate. ATP + Pyruvate + H2O <=> AMP + Phosphoenolpyruvate + Orthophosphate (R00199, EC 2.7.9.2). Catalysed by pyruvate, water dikinase: YPA_1753.
3) Phosphoenolpyruvate <=> Oxaloacetate. Orthophosphate + Oxaloacetate <=> H2O + Phosphoenolpyruvate + CO2 (R00345, EC 4.1.1.31). Catalysed by phosphoenolpyruvate carboxylase: YPA_0095.
4) Oxaloacetate <=> (S)-Malate. Reaction R00342 (YPA_0066), as in step 10 of module M00009.
5) (S)-Malate <=> Fumarate. Reaction R01082 (YPA_2809, YPA_1624), as in step 9 of module M00009.
6) Fumarate <=> Succinate. Reaction R02164 (YPA_0589, YPA_0590, YPA_0587, YPA_0588, YPA_3923, YPA_3924, YPA_3925, YPA_3926), as in step 8 of module M00009.
7) Succinate <=> Succinyl-CoA. Reaction R00405 (YPA_0594, YPA_0593), as in step 7 of module M00009.
8) Succinyl-CoA <=> 2-Oxoglutarate. Reaction R01197. No gene is listed for this step.
9) 2-Oxoglutarate <=> Isocitrate. Reaction R00267 (YPA_1883), as in step 3 of module M00009.
10) Isocitrate <=> cis-Aconitate. Reaction R01900 (YPA_2917, YPA_1580), as in step 2 of module M00009.
11) cis-Aconitate <=> Citrate. Reaction R01325 (YPA_2917, YPA_1580), as in step 2 of module M00009.
12) Citrate <=> (3S)-Citryl-CoA. Reaction R01322. No gene is listed for this step.
13) (3S)-Citryl-CoA <=> Oxaloacetate + Acetyl-CoA. Reaction R00354. No gene is listed for this step.

KDO2-lipid A biosynthesis, Raetz pathway, LpxL-LpxM type (module M00060, partly present)
1) UDP-N-acetyl-alpha-D-glucosamine <=> UDP-3-O-(3-hydroxytetradecanoyl)-N-acetylglucosamine. (3R)-3-Hydroxytetradecanoyl-[acyl-carrier protein] + UDP-N-acetyl-alpha-D-glucosamine <=> Acyl-carrier protein + UDP-3-O-(3-hydroxytetradecanoyl)-N-acetylglucosamine (R04567, EC 2.3.1.129). Catalysed by UDP-N-acetylglucosamine acyltransferase: YPA_0532.
2) UDP-3-O-(3-hydroxytetradecanoyl)-N-acetylglucosamine <=> UDP-3-O-(3-hydroxytetradecanoyl)-D-glucosamine. UDP-3-O-(3-hydroxytetradecanoyl)-N-acetylglucosamine + H2O <=> UDP-3-O-(3-hydroxytetradecanoyl)-D-glucosamine + Acetate (R04587, EC 3.5.1.108). Catalysed by UDP-3-O-[3-hydroxymyristoyl] N-acetylglucosamine deacetylase: YPA_3540.
3) UDP-3-O-(3-hydroxytetradecanoyl)-D-glucosamine <=> UDP-2,3-bis(3-hydroxytetradecanoyl)glucosamine. UDP-3-O-(3-hydroxytetradecanoyl)-D-glucosamine + (3R)-3-Hydroxytetradecanoyl-[acyl-carrier protein] <=> UDP-2,3-bis(3-hydroxytetradecanoyl)glucosamine + Acyl-carrier protein (R04550, EC 2.3.1.191). Catalysed by UDP-3-O-[3-hydroxymyristoyl] glucosamine N-acyltransferase: YPA_0530.
4) UDP-2,3-bis(3-hydroxytetradecanoyl)glucosamine <=> Lipid X. UDP-2,3-bis(3-hydroxytetradecanoyl)glucosamine + H2O <=> UMP + Lipid X (R04549, EC 3.6.1.54). Catalysed by UDP-2,3-diacylglucosamine hydrolase: YPA_2570.
5) UDP-2,3-bis(3-hydroxytetradecanoyl)glucosamine + Lipid X <=> Lipid A disaccharide. UDP-2,3-bis(3-hydroxytetradecanoyl)glucosamine + Lipid X <=> UDP + Lipid A disaccharide (R04606, EC 2.4.1.182). Catalysed by lipid-A-disaccharide synthase: YPA_0533.
6) Lipid A disaccharide <=> 2,3,2'3'-Tetrakis(3-hydroxytetradecanoyl)-D-glucosaminyl-1,6-beta-D-glucosamine 1,4'-bisphosphate. ATP + Lipid A disaccharide <=> ADP + 2,3,2'3'-Tetrakis(3-hydroxytetradecanoyl)-D-glucosaminyl-1,6-beta-D-glucosamine 1,4'-bisphosphate (R04657, EC 2.7.1.130). Catalysed by tetraacyldisaccharide 4'-kinase: YPA_0687.
7) 2,3,2'3'-Tetrakis(3-hydroxytetradecanoyl)-D-glucosaminyl-1,6-beta-D-glucosamine 1,4'-bisphosphate <=> 3-Deoxy-D-manno-octulosonyl-lipid IV(A). 2,3,2'3'-Tetrakis(3-hydroxytetradecanoyl)-D-glucosaminyl-1,6-beta-D-glucosamine 1,4'-bisphosphate + CMP-3-deoxy-D-manno-octulosonate <=> 3-Deoxy-D-manno-octulosonyl-lipid IV(A) + CMP (R04658, EC 2.4.99.12). Catalysed by 3-deoxy-D-manno-octulosonic-acid transferase: YPA_3487.
8) 3-Deoxy-D-manno-octulosonyl-lipid IV(A) <=> KDO2-lipid IVA. 3-Deoxy-D-manno-octulosonyl-lipid IV(A) + CMP-3-deoxy-D-manno-octulosonate <=> KDO2-lipid IVA + CMP (R05074, EC 2.4.99.13). Catalysed by 3-deoxy-D-manno-octulosonic-acid transferase: YPA_3487.
9) KDO2-lipid IVA <=> Lauroyl-KDO2-lipid IV(A). Reaction R05146. No gene is listed for this step.
10) Lauroyl-KDO2-lipid IV(A) <=> KDO2-lipid A. Tetradecanoyl-[acp] + Lauroyl-KDO2-lipid IV(A) <=> KDO2-lipid A + Acyl-carrier protein (R05075, EC 2.3.1.243). Catalysed by lauroyl-Kdo2-lipid IVA myristoyltransferase: YPA_1446.

C5 isoprenoid biosynthesis, non-mevalonate pathway (module M00096, partly present)
1) D-Glyceraldehyde 3-phosphate + Pyruvate <=> 1-Deoxy-D-xylulose 5-phosphate. Pyruvate + D-Glyceraldehyde 3-phosphate <=> 1-Deoxy-D-xylulose 5-phosphate + CO2 (R05636, EC 2.2.1.7). Catalysed by 1-deoxy-D-xylulose-5-phosphate synthase: YPA_2671.
2) 1-Deoxy-D-xylulose 5-phosphate <=> 2-C-Methyl-D-erythritol 4-phosphate. 2-C-Methyl-D-erythritol 4-phosphate + NADP+ <=> 1-Deoxy-D-xylulose 5-phosphate + NADPH + H+ (R05688, EC 1.1.1.267). Catalysed by 1-deoxy-D-xylulose-5-phosphate reductoisomerase: YPA_0524.
3) 2-C-Methyl-D-erythritol 4-phosphate <=> 4-(Cytidine 5'-diphospho)-2-C-methyl-D-erythritol. 2-C-Methyl-D-erythritol 4-phosphate + CTP <=> 4-(Cytidine 5'-diphospho)-2-C-methyl-D-erythritol + Diphosphate (R05633, EC 2.7.7.60). Catalysed by 2-C-methyl-D-erythritol 4-phosphate cytidylyltransferase: YPA_2782.
4) 4-(Cytidine 5'-diphospho)-2-C-methyl-D-erythritol <=> 2-Phospho-4-(cytidine 5'-diphospho)-2-C-methyl-D-erythritol. 4-(Cytidine 5'-diphospho)-2-C-methyl-D-erythritol + ATP <=> 2-Phospho-4-(cytidine 5'-diphospho)-2-C-methyl-D-erythritol + ADP (R05634, EC 2.7.1.148). Catalysed by 4-diphosphocytidyl-2-C-methyl-D-erythritol kinase: YPA_1398.
5) 2-Phospho-4-(cytidine 5'-diphospho)-2-C-methyl-D-erythritol <=> 2-C-Methyl-D-erythritol 2,4-cyclodiphosphate. 2-Phospho-4-(cytidine 5'-diphospho)-2-C-methyl-D-erythritol <=> 2-C-Methyl-D-erythritol 2,4-cyclodiphosphate + CMP (R05637, EC 4.6.1.12). Catalysed by 2-C-methyl-D-erythritol 2,4-cyclodiphosphate synthase: YPA_2783.
6) 2-C-Methyl-D-erythritol 2,4-cyclodiphosphate <=> 1-Hydroxy-2-methyl-2-butenyl 4-diphosphate. 2-C-Methyl-D-erythritol 2,4-cyclodiphosphate + 2 Reduced ferredoxin <=> 1-Hydroxy-2-methyl-2-butenyl 4-diphosphate + H2O + 2 Oxidized ferredoxin (R08689, EC 1.17.7.1). Catalysed by (E)-4-hydroxy-3-methylbut-2-enyl-diphosphate synthase: YPA_2319. Alternatively: 1-Hydroxy-2-methyl-2-butenyl 4-diphosphate + H2O + Oxidized flavodoxin <=> 2-C-Methyl-D-erythritol 2,4-cyclodiphosphate + Reduced flavodoxin (R10859, EC 1.17.7.3). Catalysed by (E)-4-hydroxy-3-methylbut-2-enyl-diphosphate synthase: YPA_2319.
7) 1-Hydroxy-2-methyl-2-butenyl 4-diphosphate <=> Isopentenyl diphosphate. 1-Hydroxy-2-methyl-2-butenyl 4-diphosphate + 2 Reduced ferredoxin + 2 H+ <=> Isopentenyl diphosphate + 2 Oxidized ferredoxin + H2O (R05884, EC 1.17.7.4). Catalysed by 4-hydroxy-3-methylbut-2-en-1-yl diphosphate reductase: YPA_4071.
8) Isopentenyl diphosphate <=> Dimethylallyl diphosphate. Reaction R01123. No gene is listed for this step.

Pimeloyl-ACP biosynthesis, BioC-BioH pathway, malonyl-ACP => pimeloyl-ACP (module M00572, partly present)
1) Malonyl-[acyl-carrier protein] <=> Malonyl-[acp] methyl ester. S-Adenosyl-L-methionine + Malonyl-[acyl-carrier protein] <=> S-Adenosyl-L-homocysteine + Malonyl-[acp] methyl ester (R09543, EC 2.1.1.197). Catalysed by malonyl-CoA O-methyltransferase: YPA_1060.
2) Malonyl-[acp] methyl ester <=> 3-Ketoglutaryl-[acp] methyl ester. Malonyl-[acp] methyl ester + Malonyl-[acyl-carrier protein] <=> 3-Ketoglutaryl-[acp] methyl ester + CO2 + Acyl-carrier protein (R10115, EC 2.3.1.179, 2.3.1.41). Catalysed by 3-oxoacyl-[acyl-carrier-protein] synthase I: YPA_0748, YPA_2086; 3-oxoacyl-[acyl-carrier-protein] synthase II: YPA_0719, YPA_1924.
3) 3-Ketoglutaryl-[acp] methyl ester <=> 3-Hydroxyglutaryl-[acp] methyl ester. 3-Ketoglutaryl-[acp] methyl ester + NADPH + H+ <=> 3-Hydroxyglutaryl-[acp] methyl ester + NADP+ (R10116, EC 1.1.1.100). Catalysed by 3-oxoacyl-[acyl-carrier protein] reductase: YPA_0749, YPA_1926.
4) 3-Hydroxyglutaryl-[acp] methyl ester <=> Enoylglutaryl-[acp] methyl ester. 3-Hydroxyglutaryl-[acp] methyl ester <=> Enoylglutaryl-[acp] methyl ester + H2O (R10117, EC 4.2.1.59). Catalysed by 3-hydroxyacyl-[acyl-carrier-protein] dehydratase: YPA_0531, YPA_0747.
5) Enoylglutaryl-[acp] methyl ester <=> Glutaryl-[acp] methyl ester. Reaction R10118. No gene is listed for this step.
6) Glutaryl-[acp] methyl ester <=> 3-Ketopimeloyl-[acp] methyl ester. Glutaryl-[acp] methyl ester + Malonyl-[acyl-carrier protein] <=> 3-Ketopimeloyl-[acp] methyl ester + CO2 + Acyl-carrier protein (R10119, EC 2.3.1.179, 2.3.1.41). Catalysed by 3-oxoacyl-[acyl-carrier-protein] synthase I: YPA_0748, YPA_2086; 3-oxoacyl-[acyl-carrier-protein] synthase II: YPA_0719, YPA_1924.
7) 3-Ketopimeloyl-[acp] methyl ester <=> 3-Hydroxypimeloyl-[acp] methyl ester. 3-Ketopimeloyl-[acp] methyl ester + NADPH + H+ <=> 3-Hydroxypimeloyl-[acp] methyl ester + NADP+ (R10120, EC 1.1.1.100). Catalysed by 3-oxoacyl-[acyl-carrier protein] reductase: YPA_0749, YPA_1926.
8) 3-Hydroxypimeloyl-[acp] methyl ester <=> Enoylpimeloyl-[acp] methyl ester. 3-Hydroxypimeloyl-[acp] methyl ester <=> Enoylpimeloyl-[acp] methyl ester + H2O (R10121, EC 4.2.1.59). Catalysed by 3-hydroxyacyl-[acyl-carrier-protein] dehydratase: YPA_0531, YPA_0747.
9) Enoylpimeloyl-[acp] methyl ester <=> Pimeloyl-[acyl-carrier protein] methyl ester. Reaction R10122. No gene is listed for this step.
10) Pimeloyl-[acyl-carrier protein] methyl ester <=> Pimeloyl-[acyl-carrier protein]. Pimeloyl-[acyl-carrier protein] methyl ester + H2O <=> Pimeloyl-[acyl-carrier protein] + Methanol (R09725, EC 3.1.1.85). Catalysed by pimeloyl-[acyl-carrier protein] methyl ester esterase: YPA_3340.

CDP-Tyv biosynthesis, Glc-1P => CDP-Par => CDP-Tyv (module M01029, partly present)
1) D-Glucose 1-phosphate <=> CDP-glucose. CTP + D-Glucose 1-phosphate <=> Diphosphate + CDP-glucose (R00956, EC 2.7.7.33). Catalysed by glucose-1-phosphate cytidylyltransferase: YPA_2608.
2) CDP-glucose <=> CDP-4-dehydro-6-deoxy-D-glucose. CDP-glucose <=> CDP-4-dehydro-6-deoxy-D-glucose + H2O (R02426, EC 4.2.1.45). Catalysed by CDP-glucose 4,6-dehydratase: YPA_2606.
3) CDP-4-dehydro-6-deoxy-D-glucose <=> CDP-4-dehydro-3,6-dideoxy-D-glucose. CDP-4-dehydro-3,6-dideoxy-D-glucose + NAD+ + H2O <=> CDP-4-dehydro-6-deoxy-D-glucose + NADH + H+ (R03391, EC 1.17.1.1). Catalysed by CDP-4-dehydro-6-deoxyglucose reductase, E3: YPA_2609; CDP-4-dehydro-6-deoxyglucose reductase, E1: YPA_2605. Alternatively: CDP-4-dehydro-3,6-dideoxy-D-glucose + NADP+ + H2O <=> CDP-4-dehydro-6-deoxy-D-glucose + NADPH + H+ (R03392, EC 1.17.1.1). Catalysed by CDP-4-dehydro-6-deoxyglucose reductase, E3: YPA_2609; CDP-4-dehydro-6-deoxyglucose reductase, E1: YPA_2605.
4) CDP-4-dehydro-3,6-dideoxy-D-glucose <=> CDP-3,6-dideoxy-D-glucose. CDP-3,6-dideoxy-D-glucose + NADP+ <=> CDP-4-dehydro-3,6-dideoxy-D-glucose + NADPH + H+ (R04265, EC 1.1.1.342). Catalysed by CDP-paratose synthetase: YPA_2604.
5) CDP-3,6-dideoxy-D-glucose <=> CDP-3,6-dideoxy-D-mannose. Reaction R04266. No gene is listed for this step.

Methylcitrate cycle (module M00982, partly present)
1) Oxaloacetate + Propanoyl-CoA <=> 2-Methylcitrate. Reaction R00931. No gene is listed for this step.
2) 2-Methylcitrate <=> 2-Methyl-trans-aconitate. Reaction R11263. No gene is listed for this step.
3) 2-Methyl-trans-aconitate <=> (Z)-But-2-ene-1,2,3-tricarboxylate. Reaction R11264. No gene is listed for this step.
4) (Z)-But-2-ene-1,2,3-tricarboxylate <=> (2S,3R)-3-Hydroxybutane-1,2,3-tricarboxylate. (2S,3R)-3-Hydroxybutane-1,2,3-tricarboxylate <=> (Z)-But-2-ene-1,2,3-tricarboxylate + H2O (R04425, EC 4.2.1.99). Catalysed by aconitate hydratase 2 / 2-methylisocitrate dehydratase: YPA_2917; aconitate hydratase A / 2-methylisocitrate dehydratase: YPA_1580.
5) (2S,3R)-3-Hydroxybutane-1,2,3-tricarboxylate <=> Succinate. (2S,3R)-3-Hydroxybutane-1,2,3-tricarboxylate <=> Pyruvate + Succinate (R00409, EC 4.1.3.30). Catalysed by isocitrate/methylisocitrate lyase: YPA_0018.
6) Succinate <=> Fumarate. Reaction R02164 (YPA_0589, YPA_0590, YPA_0587, YPA_0588, YPA_3923, YPA_3924, YPA_3925, YPA_3926), as in step 8 of module M00009.
7) Fumarate <=> (S)-Malate. Reaction R01082 (YPA_2809, YPA_1624), as in step 9 of module M00009.
8) (S)-Malate <=> Oxaloacetate. Reaction R00342 (YPA_0066), as in step 10 of module M00009.

Adenine ribonucleotide degradation, AMP => Urate (module M00958, partly present)
1) AMP <=> IMP. Reaction R00181. No gene is listed for this step.
2) IMP <=> Inosine. IMP + H2O <=> Inosine + Orthophosphate (R01126, EC 3.1.3.5, 3.1.3.-). Catalysed by 5'-nucleotidase: YPA_2473; 5'/3'-nucleotidase: YPA_2785; 5'-nucleotidase / UDP-sugar diphosphatase: YPA_2586, YPA_2587; GMP/IMP 5'-nucleotidase: YPA_3328.
3) From the substrate of step 1: AMP <=> Adenosine. AMP + H2O <=> Adenosine + Orthophosphate (R00183, EC 3.1.3.5). Catalysed by 5'-nucleotidase: YPA_2473; 5'/3'-nucleotidase: YPA_2785; 5'-nucleotidase / UDP-sugar diphosphatase: YPA_2586, YPA_2587.
4) Adenosine <=> Inosine. Adenosine + H2O <=> Inosine + Ammonia (R01560, EC 3.5.4.4). Catalysed by purine-nucleoside/S-methyl-5'-thioadenosine phosphorylase / adenosine deaminase: YPA_2767.
5) Inosine <=> Hypoxanthine. Inosine + Orthophosphate <=> Hypoxanthine + alpha-D-Ribose 1-phosphate (R01863, EC 2.4.2.1). Catalysed by purine-nucleoside phosphorylase: YPA_1079; purine-nucleoside phosphorylase: YPA_3844; purine-nucleoside/S-methyl-5'-thioadenosine phosphorylase / adenosine deaminase: YPA_2767; purine/pyrimidine-nucleoside phosphorylase: YPA_2706.
6) Hypoxanthine <=> Xanthine. Reaction R01768 or R01769. No gene is listed for this step.
7) Xanthine <=> Urate. Reaction R02103 or R02107. No gene is listed for this step.

GABA (gamma-Aminobutyrate) shunt (module M00027, partly present)
1) L-Glutamate <=> 4-Aminobutanoate. Reaction R00261. No gene is listed for this step.
2) 4-Aminobutanoate <=> Succinate semialdehyde. 4-Aminobutanoate + 2-Oxoglutarate <=> Succinate semialdehyde + L-Glutamate (R01648, EC 2.6.1.19). Catalysed by 4-aminobutyrate aminotransferase: YPA_2283.
3) Succinate semialdehyde <=> Succinate. Succinate semialdehyde + NAD+ + H2O <=> Succinate + NADH + H+ (R00713, EC 1.2.1.16). Catalysed by succinate-semialdehyde dehydrogenase / glutarate-semialdehyde dehydrogenase: YPA_1008, YPA_3700. Alternatively: Succinate semialdehyde + NADP+ + H2O <=> Succinate + NADPH + H+ (R00714, EC 1.2.1.16, 1.2.1.79). Catalysed by succinate-semialdehyde dehydrogenase / glutarate-semialdehyde dehydrogenase: YPA_1008, YPA_3700.

Polyamine biosynthesis, arginine => agmatine => putrescine => spermidine (module M00133, partly present)
1) L-Arginine <=> Agmatine. L-Arginine <=> Agmatine + CO2 (R00566, EC 4.1.1.19). Catalysed by arginine decarboxylase: YPA_0913; arginine decarboxylase: YPA_0336.
2) Agmatine <=> Putrescine. Reaction R01157. No gene is listed for this step.
3) New starting compound: S-Adenosyl-L-methionine <=> S-Adenosylmethioninamine. S-Adenosyl-L-methionine + H+ <=> S-Adenosylmethioninamine + CO2 (R00178, EC 4.1.1.50). Catalysed by S-adenosylmethionine decarboxylase: YPA_2914.
4) S-Adenosylmethioninamine + Putrescine <=> Spermidine. S-Adenosylmethioninamine + Putrescine <=> 5'-Methylthioadenosine + Spermidine (R01920, EC 2.5.1.16). Catalysed by spermidine synthase: YPA_2913.

C1-unit interconversion, prokaryotes (module M00140, partly present)
1) Tetrahydrofolate <=> 5,10-Methylenetetrahydrofolate. 5,10-Methylenetetrahydrofolate + Glycine + H2O <=> Tetrahydrofolate + L-Serine (R00945, EC 2.1.2.1). Catalysed by glycine hydroxymethyltransferase: YPA_2347.
2) 5,10-Methylenetetrahydrofolate <=> 5,10-Methenyltetrahydrofolate. 5,10-Methylenetetrahydrofolate + NADP+ <=> 5,10-Methenyltetrahydrofolate + NADPH (R01220, EC 1.5.1.5). Catalysed by methylenetetrahydrofolate dehydrogenase (NADP+) / methenyltetrahydrofolate cyclohydrolase: YPA_2565.
3) 5,10-Methenyltetrahydrofolate <=> 10-Formyltetrahydrofolate. 5,10-Methenyltetrahydrofolate + H2O <=> 10-Formyltetrahydrofolate + H+ (R01655, EC 3.5.4.9). Catalysed by methylenetetrahydrofolate dehydrogenase (NADP+) / methenyltetrahydrofolate cyclohydrolase: YPA_2565.
4) 10-Formyltetrahydrofolate <=> Tetrahydrofolate. Reaction R00943. No gene is listed for this step.

Isoleucine biosynthesis, pyruvate => 2-oxobutanoate (module M00535, partly present)
1) Pyruvate <=> (R)-2-Methylmalate. Reaction R07399. No gene is listed for this step.
2) (R)-2-Methylmalate <=> 2-Methylmaleate. (R)-2-Methylmalate <=> 2-Methylmaleate + H2O (R03896, EC 4.2.1.35). Catalysed by 3-isopropylmalate/(R)-2-methylmalate dehydratase large subunit: YPA_3566; 3-isopropylmalate/(R)-2-methylmalate dehydratase small subunit: YPA_3567.
3) 2-Methylmaleate <=> D-erythro-3-Methylmalate. 2-Methylmaleate + H2O <=> D-erythro-3-Methylmalate (R03898, EC 4.2.1.35). Catalysed by 3-isopropylmalate/(R)-2-methylmalate dehydratase large subunit: YPA_3566; 3-isopropylmalate/(R)-2-methylmalate dehydratase small subunit: YPA_3567.
4) D-erythro-3-Methylmalate <=> 2-Oxobutanoate. 2-Oxobutanoate + CO2 + NADH + H+ <=> D-erythro-3-Methylmalate + NAD+ (R00994, EC 1.1.1.85). Catalysed by 3-isopropylmalate dehydrogenase: YPA_3565.

Ascorbate degradation, ascorbate => D-xylulose-5P (module M00550, partly present)
1) Ascorbate <=> L-Ascorbate 6-phosphate. Protein N(pi)-phospho-L-histidine + Ascorbate <=> Protein histidine + L-Ascorbate 6-phosphate (R07671, EC 2.7.1.194). Catalysed by ascorbate PTS system EIIA or EIIAB component: YPA_2058; ascorbate PTS system EIIB component: YPA_2059; ascorbate PTS system EIIC component: YPA_2060.
2) L-Ascorbate 6-phosphate <=> 3-Dehydro-L-gulonate 6-phosphate. Reaction R07677. No gene is listed for this step.
3) 3-Dehydro-L-gulonate 6-phosphate <=> L-Xylulose 5-phosphate. Reaction R07125. No gene is listed for this step.
4) L-Xylulose 5-phosphate <=> L-Ribulose 5-phosphate. L-Ribulose 5-phosphate <=> L-Xylulose 5-phosphate (R03244, EC 5.1.3.22). Catalysed by L-ribulose-5-phosphate 3-epimerase: YPA_2811.
5) L-Ribulose 5-phosphate <=> D-Xylulose 5-phosphate (R05850, EC 5.1.3.4). Catalysed by L-ribulose-5-phosphate 4-epimerase: YPA_1590, YPA_2818.

Cysteine biosynthesis, methionine => cysteine (module M00609, partly present)
1) L-Methionine <=> S-Adenosyl-L-methionine. Orthophosphate + Diphosphate + S-Adenosyl-L-methionine <=> ATP + L-Methionine + H2O (R00177, EC 2.5.1.6). Catalysed by S-adenosylmethionine synthetase: YPA_0335.
2) S-Adenosyl-L-methionine <=> S-Adenosyl-L-homocysteine. Reaction R10404. No gene is listed for this step.
3) S-Adenosyl-L-homocysteine <=> S-Ribosyl-L-homocysteine. S-Adenosyl-L-homocysteine + H2O <=> S-Ribosyl-L-homocysteine + Adenine (R00194, EC 3.2.2.9). Catalysed by adenosylhomocysteine nucleosidase: YPA_2883.
4) S-Ribosyl-L-homocysteine <=> L-Homocysteine. S-Ribosyl-L-homocysteine <=> (S)-4,5-Dihydroxypentane-2,3-dione + L-Homocysteine (R01291, EC 4.4.1.21). Catalysed by S-ribosylhomocysteine lyase: YPA_2844.
5) L-Homocysteine <=> L-Cystathionine. Reaction R10305. No gene is listed for this step.
6) L-Cystathionine <=> L-Cysteine. Reaction R01001. No gene is listed for this step.

Thiamine salvage pathway, HMP/HET => TMP (module M00899, partly present)
1) 5-(2-Hydroxyethyl)-4-methylthiazole <=> 4-Methyl-5-(2-phosphooxyethyl)thiazole. Reaction R04448. No gene is listed for this step.
2) New starting compound: 4-Amino-5-hydroxymethyl-2-methylpyrimidine <=> 4-Amino-2-methyl-5-(phosphooxymethyl)pyrimidine. ATP + 4-Amino-5-hydroxymethyl-2-methylpyrimidine <=> ADP + 4-Amino-2-methyl-5-(phosphooxymethyl)pyrimidine (R03471, EC 2.7.1.49). Catalysed by hydroxymethylpyrimidine/phosphomethylpyrimidine kinase: YPA_2299.
3) 4-Amino-2-methyl-5-(phosphooxymethyl)pyrimidine <=> 4-Amino-5-hydroxymethyl-2-methylpyrimidine diphosphate. Reaction R04509 (YPA_2299), as in step 7 of module M00127.
4) 4-Amino-5-hydroxymethyl-2-methylpyrimidine diphosphate + 4-Methyl-5-(2-phosphooxyethyl)thiazole <=> Thiamin monophosphate. 4-Amino-5-hydroxymethyl-2-methylpyrimidine diphosphate + 4-Methyl-5-(2-phosphooxyethyl)thiazole <=> Diphosphate + Thiamin monophosphate (R03223, EC 2.5.1.3). Catalysed by thiamine-phosphate pyrophosphorylase: YPA_3612.

C10-C20 isoprenoid biosynthesis, bacteria (module M00364, partly present)
1) Dimethylallyl diphosphate + Isopentenyl diphosphate <=> Geranyl diphosphate. Dimethylallyl diphosphate + Isopentenyl diphosphate <=> Diphosphate + Geranyl diphosphate (R01658, EC 2.5.1.1). Catalysed by farnesyl diphosphate synthase: YPA_2670.
2) Geranyl diphosphate + Isopentenyl diphosphate <=> trans,trans-Farnesyl diphosphate. Geranyl diphosphate + Isopentenyl diphosphate <=> Diphosphate + trans,trans-Farnesyl diphosphate (R02003, EC 2.5.1.10). Catalysed by farnesyl diphosphate synthase: YPA_2670.
3) trans,trans-Farnesyl diphosphate + Isopentenyl diphosphate <=> Geranylgeranyl diphosphate. Reaction R02061. No gene is listed for this step.

Staphylopine biosynthesis, L-histidine => staphylopine (module M00949, partly present)
1) L-Histidine <=> D-Histidine. Reaction R12313. No gene is listed for this step.
2) D-Histidine <=> (2S)-2-Amino-4-{[(1R)-1-carboxy-2-(1H-imidazol-4-yl)ethyl]amino}butanoate. S-Adenosyl-L-methionine + D-Histidine <=> (2S)-2-Amino-4-{[(1R)-1-carboxy-2-(1H-imidazol-4-yl)ethyl]amino}butanoate + 5'-Methylthioadenosine (R12341, EC 2.5.1.152). Catalysed by histidine 2-aminobutanoyltransferase: YPA_0632.
3) (2S)-2-Amino-4-{[(1R)-1-carboxy-2-(1H-imidazol-4-yl)ethyl]amino}butanoate <=> Staphylopine. Staphylopine + NADP+ + H2O <=> (2S)-2-Amino-4-{[(1R)-1-carboxy-2-(1H-imidazol-4-yl)ethyl]amino}butanoate + Pyruvate + NADPH + H+ (R12237, EC 1.5.1.52). Catalysed by staphylopine/pseudopaline/yersinopine dehydrogenase: YPA_0633.

Guanine ribonucleotide degradation, GMP => Urate (module M00959, partly present)
1) GMP <=> Guanosine. GMP + H2O <=> Guanosine + Orthophosphate (R01227, EC 3.1.3.5, 3.1.3.-). Catalysed by 5'-nucleotidase: YPA_2473; 5'/3'-nucleotidase: YPA_2785; 5'-nucleotidase / UDP-sugar diphosphatase: YPA_2586, YPA_2587; GMP/IMP 5'-nucleotidase: YPA_3328.
2) Guanosine <=> Guanine. Guanosine + Orthophosphate <=> Guanine + alpha-D-Ribose 1-phosphate (R02147, EC 2.4.2.1). Catalysed by purine-nucleoside phosphorylase: YPA_1079; purine-nucleoside phosphorylase: YPA_3844; purine-nucleoside/S-methyl-5'-thioadenosine phosphorylase / adenosine deaminase: YPA_2767; purine/pyrimidine-nucleoside phosphorylase: YPA_2706.
3) Guanine <=> Xanthine. Reaction R01676. No gene is listed for this step.
4) Xanthine <=> Urate. Reaction R02103 or R02107. No gene is listed for this step.

GDP-DDmanHep biosynthesis, sedoheptulose-7P => GDP-DDmanHep (module M01028, partly present)
1) Sedoheptulose 7-phosphate <=> D-glycero-alpha-D-manno-Heptose 7-phosphate (R09769, EC 5.3.1.28). Catalysed by D-sedoheptulose 7-phosphate isomerase: YPA_2734.
2) D-glycero-alpha-D-manno-Heptose 7-phosphate <=> D-glycero-alpha-D-manno-Heptose 1,7-bisphosphate. Reaction R09770. No gene is listed for this step.
3) D-glycero-alpha-D-manno-Heptose 1,7-bisphosphate <=> D-glycero-alpha-D-manno-Heptose 1-phosphate. D-glycero-alpha-D-manno-Heptose 1,7-bisphosphate + H2O <=> D-glycero-alpha-D-manno-Heptose 1-phosphate + Orthophosphate (R09771, EC 3.1.3.83). Catalysed by D-glycero-D-manno-heptose 1,7-bisphosphate phosphatase: YPA_0551.
4) D-glycero-alpha-D-manno-Heptose 1-phosphate <=> GDP-D-glycero-alpha-D-manno-heptose. Reaction R09772. No gene is listed for this step.

Further reactions
3-Hydroxypropionyl-CoA <=> Propenoyl-CoA. 3-Hydroxypropionyl-CoA <=> Propenoyl-CoA + H2O (R03045, EC 4.2.1.17). Catalysed by 3-hydroxyacyl-CoA dehydrogenase / enoyl-CoA hydratase / 3-hydroxybutyryl-CoA epimerase: YPA_2097; 3-hydroxyacyl-CoA dehydrogenase / enoyl-CoA hydratase / 3-hydroxybutyryl-CoA epimerase / enoyl-CoA isomerase: YPA_3436.
Propenoyl-CoA <=> Propanoyl-CoA. Propanoyl-CoA + NADP+ <=> Propenoyl-CoA + NADPH + H+ (R00919, EC 1.3.1.-). Catalysed by acrylyl-CoA reductase (NADPH): YPA_3676.
(3S)-Citramalyl-CoA <=> Acetyl-CoA + Pyruvate (R00237, EC 4.1.3.25). Catalysed by (S)-citramalyl-CoA lyase: YPA_1306.
2-Hydroxymuconate <=> gamma-Oxalocrotonate (R03966, EC 5.3.2.6). Catalysed by 4-oxalocrotonate tautomerase: YPA_3817.
Acetaldehyde <=> Acetyl-CoA. Acetaldehyde + CoA + NAD+ <=> Acetyl-CoA + NADH + H+ (R00228, EC 1.2.1.10). Catalysed by acetaldehyde dehydrogenase / alcohol dehydrogenase: YPA_1537.
2-Hydroxy-5-methyl-cis,cis-muconate <=> 2-Oxo-5-methyl-cis-muconate (R05389, EC 5.3.2.6). Catalysed by 4-oxalocrotonate tautomerase: YPA_3817.
3-Oxo-OPC8-CoA <=> OPC6-CoA. OPC6-CoA + Acetyl-CoA <=> CoA + 3-Oxo-OPC8-CoA (R07891, EC 2.3.1.16). Catalysed by acetyl-CoA acyltransferase: YPA_2098, YPA_3437.
3-Oxo-OPC6-CoA <=> OPC4-CoA. OPC4-CoA + Acetyl-CoA <=> CoA + 3-Oxo-OPC6-CoA (R07895, EC 2.3.1.16). Catalysed by acetyl-CoA acyltransferase: YPA_2098, YPA_3437.
3-Oxo-OPC4-CoA <=> (+)-7-Isojasmonic acid CoA. (+)-7-Isojasmonic acid CoA + Acetyl-CoA <=> CoA + 3-Oxo-OPC4-CoA (R07899, EC 2.3.1.16). Catalysed by acetyl-CoA acyltransferase: YPA_2098, YPA_3437.
2-Oxoglutarate <=> L-Glutamate. L-Glutamate + NADP+ + H2O <=> 2-Oxoglutarate + Ammonia + NADPH + H+ (R00248, EC 1.4.1.13, 1.4.1.4). Catalysed by glutamate dehydrogenase (NADP+): YPA_3799; glutamate synthase (NADPH) large chain: YPA_3746; glutamate synthase (NADPH) small chain: YPA_3745.
5'-Methylthioadenosine <=> 5-Methylthio-D-ribose. 5'-Methylthioadenosine + H2O <=> Adenine + 5-Methylthio-D-ribose (R01401, EC 3.2.2.9). Catalysed by adenosylhomocysteine nucleosidase: YPA_2883.
5'-Methylthioadenosine <=> S-Methyl-5-thio-D-ribose 1-phosphate. 5'-Methylthioadenosine + Orthophosphate <=> Adenine + S-Methyl-5-thio-D-ribose 1-phosphate (R01402, EC 2.4.2.28). Catalysed by purine-nucleoside/S-methyl-5'-thioadenosine phosphorylase / adenosine deaminase: YPA_2767.
4-Methylthio-2-oxobutanoic acid <=> L-Methionine. 4-Methylthio-2-oxobutanoic acid + L-Glutamate <=> L-Methionine + 2-Oxoglutarate (R07396, EC 2.6.1.57). Catalysed by aromatic-amino-acid transaminase: YPA_3963.
Acetoacetyl-CoA + Acetyl-CoA <=> (S)-3-Hydroxy-3-methylglutaryl-CoA. (S)-3-Hydroxy-3-methylglutaryl-CoA + CoA <=> Acetyl-CoA + H2O + Acetoacetyl-CoA (R01978, EC 2.3.3.10). Catalysed by hydroxymethylglutaryl-CoA synthase: YPA_0750.
trans-Anhydromevalonate 5-phosphate <=> Isopentenyl phosphate. trans-Anhydromevalonate 5-phosphate <=> Isopentenyl phosphate + CO2 (R12895, EC 4.1.1.126). Catalysed by flavin prenyltransferase: YPA_2071.
5-Oxopentanoate <=> Glutarate. 5-Oxopentanoate + NAD+ + H2O <=> Glutarate + NADH + H+ (R02401, EC 1.2.1.20). Catalysed by succinate-semialdehyde dehydrogenase / glutarate-semialdehyde dehydrogenase: YPA_1008, YPA_3700.
L-Lysine <=> D-Lysine (R00460, EC 5.1.1.10). Catalysed by amino-acid racemase: YPA_2085; amino-acid racemase: YPA_1835.
L-2-Aminoadipate <=> 2-Oxoadipate. L-2-Aminoadipate + 2-Oxoglutarate <=> 2-Oxoadipate + L-Glutamate (R01939, EC 2.6.1.39). Catalysed by 2-aminoadipate transaminase: YPA_1318.
2-Oxoadipate <=> (R)-2-Hydroxyglutarate. 2-Oxoadipate + Oxygen <=> (R)-2-Hydroxyglutarate + CO2 (R13011, EC 1.13.11.93). Catalysed by 2-oxoadipate dioxygenase/decarboxylase: YPA_0688.
(R)-2-Hydroxyglutarate <=> 2-Oxoglutarate (R13036, EC 1.1.-.-). Catalysed by (R)-2-hydroxyglutarate dehydrogenase: YPA_1751.
